Purine and Pyrimidine Biosynthesis in an organism or community that the file does not name
Subsystem of SRR9206303.asm1 (Gibbons-Lab/2021_microbiome_course_data), a genome-scale metabolic model of an organism or community that the file does not name. It holds 28 reactions and 28 genes.
The model file names no subsystems; reactions are grouped by the subsystem or pathway that their identifiers have in BiGG, VMH, KEGG or MetaCyc, so a group may be only a fragment of its pathway.

1. Adenylosuccinate synthase, EC 6.3.4.4
   L-Aspartate + GTP + IMP => N6-(1,2-Dicarboxyethyl)-AMP + GDP + 2 H+ + Phosphate  (cytosol)
   Genes: k141_66_112
   Rhea 15753, 15754; KEGG R01135; MetaNetX MNXR95495

2. Adenylsuccinate lyase, EC 4.3.2.2
   N6-(1,2-Dicarboxyethyl)-AMP <=> AMP + Fumarate  (cytosol)
   Genes: k141_44_25
   Rhea 16853, 16854; KEGG R01083; MetaNetX MNXR95493

3. Adenylosuccinate lyase, EC 4.3.2.2
   (S)-2-[5-Amino-1-(5-phospho-D-ribosyl)imidazole-4-carboxamido]succinate <=> 5-Amino-1-(5-Phospho-D-ribosyl)imidazole-4-carboxamide + Fumarate  (cytosol)
   Genes: k141_44_25
   Rhea 23920, 23921; KEGG R04559; MetaNetX MNXR108966

4. Phosphoribosylaminoimidazolecarboxamide formyltransferase, EC 2.1.2.3
   10-Formyltetrahydrofolate + 5-Amino-1-(5-Phospho-D-ribosyl)imidazole-4-carboxamide <=> 5-Formamido-1-(5-phospho-D-ribosyl)imidazole-4-carboxamide + 5,6,7,8-Tetrahydrofolate  (cytosol)
   Genes: k141_35_15
   Rhea 22192, 22193; KEGG R04560; MetaNetX MNXR95639

5. IMP cyclohydrolase, EC 2.1.2.3, 3.5.4.10
   H2O + IMP <=> 5-Formamido-1-(5-phospho-D-ribosyl)imidazole-4-carboxamide  (cytosol)
   Genes: k141_35_15
   Rhea 18445, 18446; KEGG R01127; MetaNetX MNXR100783

6. Phosphoribosylglycinamide formyltransferase, EC 2.1.2.2
   10-Formyltetrahydrofolate + N1-(5-Phospho-D-ribosyl)glycinamide <=> N2-Formyl-N1-(5-phospho-D-ribosyl)glycinamide + H+ + 5,6,7,8-Tetrahydrofolate  (cytosol)
   Genes: k141_35_14 or k141_35_16 or k141_67_37
   Rhea 15053, 15054; KEGG R04325; MetaNetX MNXR99623

7. Phosphoribosylformylglycinamidine synthase, EC 6.3.5.3
   ATP + N2-Formyl-N1-(5-phospho-D-ribosyl)glycinamide + L-Glutamine + H2O => ADP + 2-(Formamido)-N1-(5-phospho-D-ribosyl)acetamidine + L-Glutamate + 2 H+ + Phosphate  (cytosol)
   Genes: k141_35_20
   Rhea 17129, 17130; MetaNetX MNXR138721

8. Phosphoribosylaminoimidazole synthase, EC 6.3.3.1
   ATP + 2-(Formamido)-N1-(5-phospho-D-ribosyl)acetamidine => ADP + 5-amino-1-(5-phospho-D-ribosyl)imidazole + H+ + Phosphate  (cytosol)
   Genes: k141_35_14 or k141_35_17
   Rhea 23032, 23033; MetaNetX MNXR138720

9. Phosphoribosylaminoimidazole carboxylase, EC 6.3.4.18
   5-amino-1-(5-phospho-D-ribosyl)imidazole + ATP + Bicarbonate => 5-phosphoribosyl-5-carboxyaminoimidazole + ADP + H+ + Phosphate  (cytosol)
   Genes: k141_35_21 or k141_35_22
   Rhea 19317, 19318; MetaNetX MNXR95644

10. Phosphoribosylaminoimidazole carboxylase (mutase rxn), EC 5.4.99.18
   5-amino-1-(5-phospho-D-ribosyl)imidazole-4-carboxylate <=> 5-phosphoribosyl-5-carboxyaminoimidazole  (cytosol)
   Genes: k141_35_22
   Rhea 13193, 13194; KEGG R07405; MetaNetX MNXR95645

11. Fumarate dependent DHORD, EC 1.3.98.1
   (S)-Dihydroorotate + Fumarate => Orotate + Succinate  (cytosol)
   Genes: k141_35_41 or k141_79_46 or k141_79_70
   Rhea 30059, 30060; KEGG R01867; MetaNetX MNXR97425

12. Orotate phosphoribosyltransferase, EC 2.4.2.10
   Orotidine 5'-phosphate + Diphosphate <=> Orotate + 5-Phospho-alpha-D-ribose 1-diphosphate  (cytosol)
   Genes: k141_35_37
   Rhea 10380, 10381; KEGG R01870; MetaNetX MNXR102231

13. Glutamine phosphoribosyldiphosphate amidotransferase, EC 2.4.2.14
   L-Glutamine + H2O + 5-Phospho-alpha-D-ribose 1-diphosphate => L-Glutamate + Diphosphate + 5-Phospho-beta-D-ribosylamine  (cytosol)
   Genes: k141_35_18
   Rhea 14905, 14906; KEGG R01072; MetaNetX MNXR100287

14. Phosphoribosylglycinamide synthase, EC 6.3.4.13
   ATP + Glycine + 5-Phospho-beta-D-ribosylamine <=> ADP + N1-(5-Phospho-D-ribosyl)glycinamide + H+ + Phosphate  (cytosol)
   Genes: k141_35_14 or k141_35_17
   KEGG R04144; MetaNetX MNXR103139

15. GAR transformylase-T, EC 2.1.2.-
   ATP + Formate + N1-(5-Phospho-D-ribosyl)glycinamide => ADP + N2-Formyl-N1-(5-phospho-D-ribosyl)glycinamide + H+ + Phosphate  (cytosol)
   Genes: k141_35_16 or k141_67_37
   Rhea 24829, 24830; KEGG R06974; MetaNetX MNXR100042

16. Aspartate carbamoyltransferase, EC 2.1.3.2
   L-Aspartate + Carbamoyl phosphate => N-Carbamoyl-L-aspartate + H+ + Phosphate  (cytosol)
   Genes: k141_35_36 or k141_35_43 or (k141_35_36 and k141_35_45)
   Rhea 20013, 20014; KEGG R01397; MetaNetX MNXR96080

17. Dihydroorotase, EC 3.5.2.3
   (S)-Dihydroorotate + H2O <=> N-Carbamoyl-L-aspartate + H+  (cytosol)
   Genes: k141_35_36 or k141_35_45
   Rhea 24296, 24297; KEGG R01993; MetaNetX MNXR97428

18. CTP synthase (glutamine), EC 6.3.4.2
   ATP + L-Glutamine + H2O + UTP => ADP + CTP + L-Glutamate + 2 H+ + Phosphate  (cytosol)
   Genes: k141_22_67
   Rhea 26426, 26427; KEGG R00573; MetaNetX MNXR96945

19. Dihydoorotic acid dehydrogenase (quinone8)
   (S)-Dihydroorotate + Ubiquinone-8 => Orotate + Ubiquinol-8  (cytosol)
   Genes: k141_35_42 or k141_79_46 or (k141_35_41 and k141_35_42)
   Rhea 28687, 28688; MetaNetX MNXR97418

20. Dihydroorotic acid (menaquinone-8)
   (S)-Dihydroorotate + Menaquinone 8 => Menaquinol 8 + Orotate  (cytosol)
   Genes: k141_79_46 or (k141_35_41 and k141_35_42)
   Rhea 29199, 29200; MetaNetX MNXR97421

21. Dihydoorotic acid dehydrogenase  irreversible, EC 1.3.99.11
   (S)-Dihydroorotate + O2 => Hydrogen peroxide + Orotate  (cytosol)
   Genes: k141_79_46 or (k141_35_41 and k141_35_42)
   Rhea 15441, 15442; MetaNetX MNXR97426

22. IMP dehydrogenase, EC 1.1.1.205
   H2O + IMP + Nicotinamide adenine dinucleotide => H+ + Nicotinamide adenine dinucleotide - reduced + Xanthosine 5'-phosphate  (cytosol)
   Genes: k141_75_30
   Rhea 11708, 11709; KEGG R01130; MetaNetX MNXR100830

23. GMP synthase, EC 6.3.5.2
   ATP + Ammonium + Xanthosine 5'-phosphate => AMP + GMP + 2 H+ + Diphosphate  (cytosol)
   Genes: k141_75_29
   Rhea 18301, 18302; KEGG R01230; MetaNetX MNXR100383

24. Guanylate kinase  GMPdATP, EC 2.7.4.8
   DATP + GMP <=> DADP + GDP  (cytosol)
   Genes: k141_42_110
   MetaNetX MNXR100145

25. GMP synthase, EC 6.3.5.2
   ATP + L-Glutamine + H2O + Xanthosine 5'-phosphate => AMP + L-Glutamate + GMP + 2 H+ + Diphosphate  (cytosol)
   Genes: k141_75_29
   Rhea 11680, 11681; KEGG R01231; MetaNetX MNXR100384

26. Orotidine-5'-phosphate decarboxylase, EC 4.1.1.23
   H+ + Orotidine 5'-phosphate => CO2 + UMP  (cytosol)
   Genes: k141_35_40
   Rhea 11596, 11597; KEGG R00965; MetaNetX MNXR102190

27. Phosphoribosylaminoimidazolesuccinocarboxamide synthase, EC 6.3.2.6
   5-amino-1-(5-phospho-D-ribosyl)imidazole-4-carboxylate + L-Aspartate + ATP => (S)-2-[5-Amino-1-(5-phospho-D-ribosyl)imidazole-4-carboxamido]succinate + ADP + H+ + Phosphate  (cytosol)
   Genes: k141_35_19
   Rhea 22628, 22629; KEGG R04591; MetaNetX MNXR108987

28. YUMP synthetase
   Alpha-D-Ribose 5-phosphate + Uracil <=> H2O + Pseudouridine 5 phosphate  (cytosol)
   Genes: k141_66_105 or k141_69_20 or (k141_40_16 and k141_66_105)
   MetaNetX MNXR103310

Genes: k141_44_25, k141_66_112, k141_35_15, k141_35_21, k141_35_22, k141_35_36, k141_35_43, k141_35_45, k141_22_67, k141_35_42, k141_79_46, k141_35_41, k141_79_70, k141_35_14, k141_35_16, k141_67_37, k141_42_110, k141_35_18, k141_75_29, k141_75_30, k141_35_40, k141_35_37, k141_35_17, k141_35_19, k141_35_20, k141_66_105, k141_69_20, k141_40_16